# Polyketide sugar unit biosynthesis - Thermococcus sp. 5-4
KEGG pathway thh00523
Organism: Thermococcus sp. 5-4 (Prokaryotes > Archaea > Methanobacteriota > Thermococcus)
Derived from the reference map by orthology, which does not show that the pathway is active here.
Class: Metabolism > Metabolism of terpenoids and polyketides

[dTDP-L-Rha biosynthesis, Glc-1P => dTDP-L-Rha (module M00793, complete in this genome)]
Step 1: D-Glucose 1-phosphate => dTDP-glucose. dTTP + D-Glucose 1-phosphate <=> Diphosphate + dTDP-glucose (R02328, EC 2.7.7.24). Catalysed by glucose-1-phosphate thymidylyltransferase: CDI07_00015, CDI07_09370; UDP-N-acetylglucosamine diphosphorylase / glucose-1-phosphate thymidylyltransferase / UDP-N-acetylgalactosamine diphosphorylase / glucosamine-1-phosphate N-acetyltransferase / galactosamine-1-phosphate N-acetyltransferase: CDI07_02450.
Step 2: dTDP-glucose => dTDP-4-oxo-6-deoxy-D-glucose. dTDP-glucose <=> dTDP-4-oxo-6-deoxy-D-glucose + H2O (R06513, EC 4.2.1.46). Catalysed by dTDP-glucose 4,6-dehydratase: rfbB (CDI07_09365).
Step 3: dTDP-4-oxo-6-deoxy-D-glucose <=> dTDP-4-dehydro-beta-L-rhamnose (R06514, EC 5.1.3.13). Catalysed by dTDP-4-dehydrorhamnose 3,5-epimerase: rfbC (CDI07_09360).
Step 4: dTDP-4-dehydro-beta-L-rhamnose => dTDP-L-rhamnose. dTDP-L-rhamnose + NADP+ <=> dTDP-4-dehydro-beta-L-rhamnose + NADPH + H+ (R02777, EC 1.1.1.133). Catalysed by dTDP-4-dehydrorhamnose reductase: rfbD (CDI07_09355).

[Compounds on the reference map, across all species]
D-Glucose 1-phosphate; dTDP-4-dehydro-beta-L-rhamnose; dTDP-glucose; dTDP-6-deoxy-beta-L-talose; dTDP-L-rhamnose; dTDP-4-amino-4,6-dideoxy-D-glucose; dTDP-D-glucuronate; dTDP-3,4-dioxo-2,6-dideoxy-D-glucose; dTDP-D-fucose; dTDP-4-dimethylamino-4,6-dideoxy-5-C-methyl-D-allose; dTDP-4-oxo-5-C-methyl-L-rhamnose; dTDP-4-amino-4,6-dideoxy-5-C-methyl-D-allose; dTDP-4-oxo-6-deoxy-D-glucose; dTDP-3-oxo-6-deoxy-D-glucose; dTDP-3-oxo-4,6-dideoxy-D-glucose; dTDP-3-amino-3,4,6-trideoxy-D-glucose; dTDP-D-desosamine; dTDP-6-deoxy-D-allose; dTDP-3-methyl-4-oxo-2,6-dideoxy-L-allose; dTDP-L-mycarose; Maltol; dTDP-L-megosamine; dTDP-L-olivose; dTDP-L-oleandrose; dTDP-4-oxo-2,6-dideoxy-D-glucose; dTDP-3-amino-3,6-dideoxy-D-glucose; dTDP-4-oxo-6-deoxy-D-allose; dTDP-4-oxo-2,6-dideoxy-L-mannose; dTDP-4-oxo-2,6-dideoxy-D-allose; dTDP-D-mycaminose; dTDP-3-amino-2,3,6-trideoxy-4-keto-D-glucose; dTDP-5-dimethyl-L-lyxose; dTDP-3-oxo-2,6-dideoxy-D-glucose; dTDP-2,6-dideoxy-D-kanosamine; dTDP-D-angolosamine; dTDP-4-oxo-2,3,6-trideoxy-D-glucose; dTDP-4-amino-2,3,4,6-tetradeoxy-D-glucose; dTDP-D-forosamine; dTDP-3-methyl-4-oxo-2,6-dideoxy-D-glucose; dTDP-3-amino-3,6-dideoxy-alpha-D-galactopyranose; dTDP-3-dimethylamino-3,6-dideoxy-alpha-D-galactopyranose; dTDP-3-dehydro-6-deoxy-alpha-D-galactopyranose; dTDP-3-acetamido-3,6-dideoxy-alpha-D-galactopyranose; dTDP-alpha-D-fucofuranose; dTDP-3-O-methyl-4-oxo-2,6-dideoxy-L-mannose; dTDP-3-N,N-dimethylamino-2,3,6-trideoxy-4-keto-D-glucose; dTDP-3-N,N-dimethylamino-4-oxo-2,3,6-trideoxy-L-allose; dTDP-4-hydroxyamino-4,6-dideoxy-alpha-D-glucose; dTDP-4-deoxy-4-thio-alpha-D-digitoxose; dTDP-3-O-methyl-beta-L-rhamnose; dTDP-4-oxo-alpha-D-xylose; dTDP-4-oxo-2-deoxy-alpha-D-pentos-2-ene; dTDP-4-oxo-2-deoxy-beta-L-xylose; dTDP-4-amino-2,4-dideoxy-beta-L-xylose; dTDP-4-methylamino-2,4-dideoxy-beta-L-xylose; dTDP-4-ethylamino-3-O-methyl-2,4-dideoxy-L-threo-pentopyranose; dTDP-3-methyl-4-oxo-alpha-D-ribopyranose; dTDP-madurosamine

[Modules complete in this genome]
* dTDP-L-Rha biosynthesis, Glc-1P => dTDP-L-Rha (M00793)

[Related pathways]
* Novobiocin biosynthesis; Amino sugar and nucleotide sugar metabolism; Streptomycin biosynthesis
